One subsystem of Path2Models BMID000000142338, a genome-scale metabolic model of Escherichia coli (strain B / BL21-DE3): 31 reactions and 78 genes.
The model assigns no subsystems; reactions are grouped by the KEGG pathway of their KEGG reaction, so a group may be only a fragment of its pathway. Arrows are two-way because the pipeline did not curate directions.

reaction | equation | compartment | EC | gene rule | PMID
D-fructose-1,6-bisphosphate D-glyceraldehyde-3-phosphate-lyase (glycerone-phosphate-forming) | D-fructofuranose 1,6-bisphosphate(4-) ⇌ D-glyceraldehyde 3-phosphate + glycerone phosphate | intracellular | 4.1.2.13 | ECD_02756 or MetaCyc_GIYE_1758_MONOMER or MetaCyc_GIYE_3802_MONOMER or MetaCyc_GIYE_2022_MONOMER or MetaCyc_GIYE_2777_MONOMER | -
ATP:glycerone phosphotransferase | H(+) + ADP + glycerone phosphate ⇌ ATP + glycerone | intracellular | 2.7.1.29 | ECD_01174 or ECD_01175 | -
ATP:D-fructose-6-phosphate 1-phosphotransferase | H(+) + D-fructofuranose 1,6-bisphosphate(4-) + ADP ⇌ ATP + beta-D-fructofuranose 6-phosphate(2-) | intracellular | 2.7.1.11 | ECD_01692 or ECD_03801 or ECD_03810 or ECD_04100 or MetaCyc_GIYE_1708_MONOMER or MetaCyc_GIYE_3837_MONOMER | -
D-Fructose-1,6-bisphosphate 1-phosphohydrolase | H2O + D-fructofuranose 1,6-bisphosphate(4-) ⇌ beta-D-fructofuranose 6-phosphate(2-) + phosphate | intracellular | 3.1.3.11 | ECD_03810 or ECD_04100 or ECD_01692 or ECD_03801 or MetaCyc_GIYE_3846_MONOMER or MetaCyc_GIYE_4152_MONOMER | -
3-Phosphoserine:2-oxoglutarate aminotransferase | 2-oxoglutarate + O-phospho-L-serine ⇌ 3-phospho-hydroxypyruvate + L-glutamate | intracellular | 2.6.1.52 | ECD_00911 or MetaCyc_GIYE_942_MONOMER | -
3-Phospho-D-glycerate:NAD+ 2-oxidoreductase | H(+) + NADH(2-) + 3-phospho-hydroxypyruvate ⇌ 3-phospho-D-glycerate + NAD(+) | intracellular | 1.1.1.95 | ECD_02744 or MetaCyc_GIYE_2765_MONOMER | -
2-Phospho-D-glycerate 2,3-phosphomutase | 3-phospho-D-glycerate ⇌ 2-phospho-D-glycerate | intracellular | 5.4.2.1, 5.4.2.4 | ECD_00708 or ECD_03470 or ECD_04271 or MetaCyc_GIYE_3491_MONOMER or MetaCyc_GIYE_715_MONOMER or MetaCyc_GIYE_4329_MONOMER | -
2-phospho-D-glycerate hydro-lyase (phosphoenolpyruvate-forming) | H2O + phosphoenolpyruvate ⇌ 2-phospho-D-glycerate | intracellular | 4.2.1.11 | ECD_02624 or MetaCyc_GIYE_2171_MONOMER or MetaCyc_GIYE_2638_MONOMER | -
ATP:(R)-glycerate 2-phosphotransferase | H(+) + 2-phospho-D-glycerate + ADP ⇌ D-glycerate + ATP | intracellular | 2.7.1.165, 2.7.1.31 | MetaCyc_GIYE_3000_MONOMER | -
D-Glycerate:NAD+ 2-oxidoreductase | H(+) + NADH(2-) + 3-hydroxypyruvate ⇌ D-glycerate + NAD(+) | intracellular | 1.1.1.26, 1.1.1.29, 1.1.1.79, 1.1.1.81 | ECD_01030 | -
(S)-malate:NAD+ oxidoreductase | H(+) + NADH(2-) + oxaloacetate ⇌ NAD(+) + (S)-malate | intracellular | 1.1.1.299, 1.1.1.37, 1.1.1.38 | ECD_03096 or MetaCyc_GIYE_3109_MONOMER | -
(S)-Malate:CoA ligase (ADP-forming) | CoA + ATP + (S)-malate ⇌ (S)-malyl-CoA + ADP + phosphate | intracellular | 6.2.1.9 | MetaCyc_GIYE_687_MONOMER | -
(3S)-3-carboxy-3-hydroxypropanoyl-CoA glyoxylate-lyase (acetyl-CoA-forming) | acetyl-CoA(4-) + glyoxylate ⇌ (S)-malyl-CoA | intracellular | 4.1.3.24 | - | -
Formate:NAD+ oxidoreductase | formate + NAD(+) ⇌ NADH(2-) + CO(2) | intracellular | 1.2.1.2 | ECD_01432 or ECD_01433 or ECD_01434 or ECD_03777 or ECD_03778 or ECD_03779 or ECD_03951 or MetaCyc_GIYE_1465_MONOMER or MetaCyc_GIYE_1466_MONOMER or MetaCyc_GIYE_1467_MONOMER or MetaCyc_GIYE_3813_MONOMER or MetaCyc_GIYE_3814_MONOMER | -
phosphate:oxaloacetate carboxy-lyase (adding phosphate;phosphoenolpyruvate-forming) | H(+) + oxaloacetate + phosphate ⇌ CO(2) + H2O + phosphoenolpyruvate | intracellular | 4.1.1.31 | ECD_03841 or ECD_03255 | -
pyruvate:ferredoxin 2-oxidoreductase (CoA-acetylating) | H(+) + CO(2) + reduced ferredoxin + acetyl-CoA(4-) ⇌ CoA + oxidized ferredoxin + pyruvate | intracellular | 1.2.7.-, 1.2.7.1 | ECD_00113 or ECD_00114 or ECD_00115 or ECD_00790 or ECD_00907 or ECD_02981 or ECD_03836 or ECD_01349 or MetaCyc_GIYE_1382_MONOMER | -
ATP:pyruvate,water phosphotransferase | H2O + pyruvate + ATP ⇌ 2 H(+) + AMP + phosphoenolpyruvate + phosphate | intracellular | 2.7.9.2 | ECD_01671 or ECD_01645 or ECD_01825 or MetaCyc_GIYE_1687_MONOMER | -
formate:NADP+ oxidoreductase | formate + NADP(+) ⇌ CO(2) + NADPH | intracellular | 1.2.1.2, 1.2.1.43 | ECD_01432 or ECD_01433 or ECD_01434 or ECD_03777 or ECD_03778 or ECD_03779 or ECD_03951 | -
S-(hydroxymethyl)glutathione dehydrogenase | H(+) + NADH(2-) + S-formylglutathionate(1-) ⇌ S-(hydroxymethyl)glutathione(1-) + NAD(+) | intracellular | 1.-.-.-, 1.1.1.284 | ECD_00310 | -
S-(hydroxymethyl)glutathione synthase | formaldehyde + glutathione ⇌ S-(hydroxymethyl)glutathione(1-) | intracellular | 4.4.1.22 | - | -
methanol:NAD+ oxidoreductase | H(+) + NADH(2-) + formaldehyde ⇌ methanol + NAD(+) | intracellular | 1.1.1.244 | ECD_01701 or ECD_03828 | -
Methanol:oxygen oxidereductase | hydrogen peroxide + formaldehyde ⇌ methanol + dioxygen | intracellular | 1.1.3.13 | ECD_01701 or ECD_03828 | -
methanol:ferricytochrome-c oxidoreductase | 2 H(+) + 2 ferrocytochrome c + formaldehyde ⇌ methanol + 2 ferricytochrome c | intracellular | 1.1.2.7 | ECD_01701 or ECD_03828 | -
O-phospho-L-serine phosphohydrolase | H2O + O-phospho-L-serine ⇌ L-serine + phosphate | intracellular | 3.1.3.2, 3.1.3.26, 3.1.3.3, 3.1.3.8 | ECD_04264 or MetaCyc_GIYE_4322_MONOMER | -
5,10-Methylenetetrahydrofolate:glycine hydroxymethyltransferase | (6R)-5,10-methylenetetrahydrofolate + H2O + glycine ⇌ L-serine + (6S)-5,6,7,8-tetrahydrofolate | intracellular | 2.1.2.1 | ECD_02443 or ECD_02737 or MetaCyc_GIYE_2450_MONOMER | -
5,10-methylenetetrahydromethanopterin:glycine hydroxymethyltransferase | H2O + glycine + 5,10-methylenetetrahydromethanopterin(3-) ⇌ L-serine + 5,6,7,8-tetrahydromethanopterin(3-) | intracellular | 2.1.2.-, 2.1.2.1 | ECD_02443 | -
L-Serine:glyoxylate aminotransferase | L-serine + glyoxylate ⇌ glycine + 3-hydroxypyruvate | intracellular | 2.6.1.45 | ECD_02443 | -
acetyl-CoA:phosphate acetyltransferase | CoA + acetyl phosphate(2-) ⇌ acetyl-CoA(4-) + phosphate | intracellular | 2.3.1.8 | ECD_02222 or ECD_02349 or MetaCyc_GIYE_2220_MONOMER | -
Acetate:CoA ligase (AMP-forming) | diphosphate(3-) + AMP + acetyl-CoA(4-) ⇌ CoA + acetate + ATP | intracellular | 6.2.1.1 | ECD_03941 or MetaCyc_GIYE_3989_MONOMER | -
ATP:acetate phosphotransferase | acetyl phosphate(2-) + ADP ⇌ acetate + ATP | intracellular | 2.7.2.1, 2.7.2.15 | ECD_02221 or MetaCyc_GIYE_2219_MONOMER or MetaCyc_GIYE_2993_MONOMER | -
S-Formylglutathione hydrolase | H2O + S-formylglutathionate(1-) ⇌ H(+) + formate + glutathione | intracellular | 3.1.2.12 | ECD_00309 or ECD_02083 | -

Subsystem: Methane metabolism